AGORA2 Escherichia albertii TW11588: Phenylalanine metabolism
Organism: Escherichia albertii TW11588
12 reactions and 21 genes.

1. 3-deoxy-D-arabino-heptulosonate 7-phosphate synthetase (DDPA), EC 4.1.2.15
   D-Erythrose 4-phosphate + Water + Phosphoenolpyruvate => 2-Dehydro-3-deoxy-D-arabino-heptonate 7-phosphate + hydrogenphosphate  (cytosol)
   Genes: unknown genes and (ESO_RS0115460 or ESO_RS0108920 or ESO_RS0108050)

2. 3-dehydroquinate synthase (DHQS), EC 4.2.3.4
   2-Dehydro-3-deoxy-D-arabino-heptonate 7-phosphate => 3-Dehydroquinate + hydrogenphosphate  (cytosol)
   Genes: ESO_RS0120705

3. 3-dehydroquinate dehydratase, irreversible (DHQTi), EC 4.2.1.10
   3-Dehydroquinate => 3-Dehydroshikimate + Water  (cytosol)
   Genes: ESO_RS0108975

4. shikimate dehydrogenase (SHK3Dr), EC 1.1.1.25
   3-Dehydroshikimate + proton + Nicotinamide adenine dinucleotide phosphate - reduced <=> Nicotinamide adenine dinucleotide phosphate + Shikimate  (cytosol)
   Genes: ESO_RS0109930 or ESO_RS0108980 or ESO_RS0103105

5. shikimate kinase (SHKK), EC 2.7.1.71
   ATP + Shikimate => ADP + proton + Shikimate 5-phosphate  (cytosol)
   Genes: 754333.3.4392_1.peg or 754333.3.493_3.peg

6. 3-phosphoshikimate 1-carboxyvinyltransferase (PSCVT), EC 2.5.1.19
   Phosphoenolpyruvate + Shikimate 5-phosphate <=> 5-O-(1-Carboxyvinyl)-3-phosphoshikimate + hydrogenphosphate  (cytosol)
   Genes: 754333.3.216.peg

7. chorismate synthase (CHORS), EC 4.2.3.5
   5-O-(1-Carboxyvinyl)-3-phosphoshikimate => chorismate + hydrogenphosphate  (cytosol)
   Genes: 754333.3.2754_9.peg

8. chorismate mutase (CHORM), EC 5.4.99.5
   chorismate => Prephenate  (cytosol)
   Genes: 754333.3.1732_10_23.peg or 754333.3.1733_10_13.peg

9. L-arogenate:2-oxoglutarate aminotransferase (LARGNAT), EC 2.6.1.57
   L-Arogenate + Oxaloacetate <=> L-aspartate + Prephenate  (cytosol)
   Genes: 754333.3.1671_21.peg or 754333.3.195_21.peg or 754333.3.2680_21.peg or 754333.3.2939_20.peg or 754333.3.3252_21.peg or 754333.3.711_16.peg

10. prephenate dehydratase (PPNDH), EC 4.2.1.51
   proton + Prephenate => Carbon dioxide + Water + keto-phenylpyruvate  (cytosol)
   Genes: 754333.3.1733_10_13.peg

11. Phenylalanine Transaminase (PHETA1), EC 2.6.1.1, 2.6.1.42, 2.6.1.5, 2.6.1.57, 2.6.1.58, 2.6.1.9
   2-Oxoglutarate + L-phenylalanine <=> L-glutamate + keto-phenylpyruvate  (cytosol)
   Genes: 754333.3.1671_21.peg or 754333.3.195_21.peg or 754333.3.2680_21.peg or 754333.3.2939_20.peg or 754333.3.3252_21.peg or 754333.3.711_16.peg

12. Phenylpyruvate:Oxygen Oxidoreductase (Hydroxylating, Decarboxylating) (PPOR), EC 1.13.11.27
   O2 + keto-phenylpyruvate => 2-Hydroxyphenylacetate + Carbon dioxide  (cytosol)
   Genes: ESO_RS0119730